Glutamate Metabolism in an organism or community that the file does not name
Subsystem of target_model_Cluster14_nrps (kaist-sbml/gem), a genome-scale metabolic model of an organism or community that the file does not name. It holds 6 reactions and 8 genes.

reaction | equation | compartment | EC | gene rule | PMID
GLUDC: Glutamate Decarboxylase | L-Glutamate + H+ -> 4-Aminobutanoate + CO2 | cytoplasm | 4.1.1.15 | XNR_RS00570 or XNR_RS22795 | -
GLUDxi: glutamate dehydrogenase (NAD, irreversible) | NAD+ + H2O + L-Glutamate -> Ammonium + 2-Oxoglutarate + H+ + NADH | cytoplasm | 1.4.1.2, 1.4.1.3, 1.4.1.4 | XNR_RS09315 | -
GLUDyi: glutamate dehydrogenase (NADP, irreversible) | Ammonium + 2-Oxoglutarate + H+ + NADPH -> H2O + NADP+ + L-Glutamate | cytoplasm | - | XNR_RS16160 | -
GLNS: glutamine synthetase | Ammonium + L-Glutamate + ATP -> H+ + Phosphate + ADP + L-Glutamine | cytoplasm | 6.3.1.2 | XNR_RS23195 or XNR_RS22940 | -
GLUN: glutaminase | H2O + L-Glutamine -> Ammonium + L-Glutamate | cytoplasm | 1.4.1.13, 1.4.7.1, 3.5.1.2 | XNR_RS19100 | -
GLUSx: glutamate synthase (NADH2) | 2-Oxoglutarate + L-Glutamine + H+ + NADH -> NAD+ + 2 L-Glutamate | cytoplasm | 1.4.1.14 | XNR_RS24040 | -

Genes: XNR_RS00570, XNR_RS22795, XNR_RS09315, XNR_RS16160, XNR_RS19100, XNR_RS23195, XNR_RS22940, XNR_RS24040